SRR22360819_bin.12 (ParkinsonLab/Chicken_microbiome): L-leucine degradation I
Organism: an organism or community that the file does not name
3 reactions and 1 gene.

1. L-Leucine:2-oxoglutarate aminotransferase, EC 2.6.1.42
   2-Oxoglutarate + L-Leucine <=> L-Glutamate + 4MOP  (cytosol)
   Genes: k141_73262_677_1726
   KEGG R01090; MetaNetX MNXR96229

2. L-Valine:2-oxoglutarate aminotransferase, EC 2.6.1.42
   2-Oxoglutarate + L-Valine <=> L-Glutamate + 3-Methyl-2-oxobutanoate  (cytosol)
   Genes: k141_73262_677_1726
   KEGG R01214; MetaNetX MNXR96230

3. L-Isoleucine:2-oxoglutarate aminotransferase, EC 2.6.1.42
   2-Oxoglutarate + L-Isoleucine <=> L-Glutamate + 3MOP  (cytosol)
   Genes: k141_73262_677_1726
   KEGG R02199; MetaNetX MNXR96228